Automatically generated model for Zebrafish-Brain-wt - Zebrafish-Brain-wt (SimonLammmm/ad-pd-retinoid): Lysine biosynthesis
Organism: an organism or community that the file does not name
4 reactions.
The model file names no subsystems; reactions are grouped by the subsystem or pathway that their identifiers have in BiGG, VMH, KEGG or MetaCyc, so a group may be only a fragment of its pathway.

- 2-Oxoglutarate + L 2 Aminoadipate C6H10NO4 <=> L-Glutamate + 2-Oxoadipate C6H6O5 in the mitochondrial matrix. L-2-aminoadipate:2-oxoglutarate aminotransferase [mitochondria] (EC 2.6.1.39), no gene assigned.
- ATP + L 2 Aminoadipate C6H10NO4 => Diphosphate + L-2-Aminoadipate adenylate in the mitochondrial matrix. L-2-aminoadipate-6-semialdehyde:NAD(P)+ 6-oxidoreductase; [mitochondria] (EC 1.2.1.31), no gene assigned.
- L-2-Aminoadipate adenylate + Holo-lys2 => AMP + alpha-Aminoadipoyl-S-acyl enzyme in the mitochondrial matrix. L-2-Aminoadipate-6-semialdehyde:NAD(P)+ 6-oxidoreductase [mitochondria] (EC 1.2.1.31), no gene assigned.
- NADPH + H+ + alpha-Aminoadipoyl-S-acyl enzyme <=> NADP+ + L 2 Aminoadipate 6 semialdehyde C6H11NO3 + Holo-lys2 in the mitochondrial matrix. L-2-Aminoadipate-6-semialdehyde:NAD(P)+ 6-oxidoreductase [mitochondria] (EC 1.2.1.31), no gene assigned.